Path2Models BMID000000142522: Tropane, piperidine and pyridine alkaloid biosynthesis
Organism: Coprococcus catus GD/7
2 reactions and 2 genes.
The model assigns no subsystems; reactions are grouped by the KEGG pathway of their KEGG reaction, so a group may be only a fragment of its pathway. Arrows are two-way because the pipeline did not curate directions.

1. L-Phenylalanine:2-oxoglutarate aminotransferase, EC 2.6.1.1, 2.6.1.24, 2.6.1.42, 2.6.1.5, 2.6.1.57, 2.6.1.58, 2.6.1.60, 2.6.1.7, 2.6.1.9
   2-oxoglutarate + L-phenylalanine <=> keto-phenylpyruvate + L-glutamate  (intracellular)
   Genes: CC1_31990 or CC1_31980
   KEGG R00694

2. L-phenylalanine:pyruvate aminotransferase, EC 2.6.1.58
   pyruvate + L-phenylalanine <=> keto-phenylpyruvate + L-alanine zwitterion  (intracellular)
   Genes: CC1_31980 or CC1_31990
   KEGG R00692